Reactions with no subsystem in Prevotella oralis ATCC 33269
Subsystem of AGORA 1.03 Prevotella oralis ATCC 33269, a genome-scale metabolic model of Prevotella oralis ATCC 33269. It holds 10 reactions and 24 genes.

reaction | equation | compartment | EC | gene rule | PMID
ATPS4: ATP synthase (four protons for one ATP) | ADP [cytosol] + 4 H+ [extracellular space] + phosphate [cytosol] → ATP [cytosol] + H2O [cytosol] + 3 H+ [cytosol] | several | - | 873533.3.peg.2250 and 873533.3.peg.2251 and 873533.3.peg.2253 and 873533.3.peg.2254 and 873533.3.peg.2255 and 873533.3.peg.2256 and 873533.3.peg.2257 and 873533.3.peg.2258 | -
CYTBD: cytochrome oxidase bd (ubiquinol-8: 2 protons) | 2 H+ [cytosol] + 0.5 O2 [cytosol] + Ubiquinol-8 [cytosol] → H2O [cytosol] + 2 H+ [extracellular space] + Ubiquinone-8 [cytosol] | several | - | 873533.3.peg.1953 and 873533.3.peg.1954 | -
HYD1: hydrogenase (ubiquinone-8: 2 protons) | Hydrogen [cytosol] + 2 H+ [cytosol] + Ubiquinone-8 [cytosol] → 2 H+ [extracellular space] + Ubiquinol-8 [cytosol] | several | - | unknown genes and g.3533.peg.1594 and unknown genes | -
NADH5: NADH dehydrogenase (ubiquinone-8 ) | H+ + NADH + Ubiquinone-8 → NAD+ + Ubiquinol-8 | cytosol | - | g.3533.peg.353 or g.3533.peg.721 | -
NADH6: NADH dehydrogenase (ubiquinone-8 & 3.5 protons) | 4.5 H+ [cytosol] + NADH [cytosol] + Ubiquinone-8 [cytosol] → 3.5 H+ [extracellular space] + NAD+ [cytosol] + Ubiquinol-8 [cytosol] | several | 1.6.5.3 | g.3533.peg.1290 and g.3533.peg.1767 and g.3533.peg.1880 and unknown genes and g.3533.peg.1236 and g.3533.peg.1414 and g.3533.peg.1687 and g.3533.peg.1236 and g.3533.peg.1940 and g.3533.peg.1772 and g.3533.peg.1260 and g.3533.peg.1603 | -
NADH9: NADH dehydrogenase (demethylmenaquinone-8 & 0 protons) | 2-Demethylmenaquinone 8 + H+ + NADH → 2-Demethylmenaquinol 8 + NAD+ | cytosol | - | g.3533.peg.721 or g.3533.peg.353 | -
NTRIR5: Cytochrome c nitrite reductase | 6 Ferricytochrome c + 2 H2O + Ammonium ⇌ 6 Ferrocytochrome C + 8 H+ + Nitrite | cytosol | - | g.3533.peg.798 | -
CYTBD2: cytochrome oxidase bd (menaquinol-8: 2 protons) | 2 H+ [cytosol] + Menaquinol 8 [cytosol] + 0.5 O2 [cytosol] → H2O [cytosol] + 2 H+ [extracellular space] + Menaquinone 8 [cytosol] | several | - | 873533.3.peg.1953 and 873533.3.peg.1954 | -
NADH10: NADH dehydrogenase (menaquinone-8 & 0 protons) | H+ + Menaquinone 8 + NADH → Menaquinol 8 + NAD+ | cytosol | - | g.3533.peg.353 or g.3533.peg.721 | -
biomass302 | 0.0030965 10-Formyltetrahydrofolate + 0.0030965 2-Demethylmenaquinone 8 + 0.0030965 5-Methyltetrahydrofolate + 0.0030965 acyl carrier protein + 0.025011 Peptidoglycan polymer (n subunits) + 0.0030965 Adenosylcobalamin + 0.42793 L-alanine + 0.0030965 S-Adenosyl-L-methionine + 0.2467 L-argininium(1+) + 0.20083 L-asparagine + 0.20083 L-aspartate(1-) + 40.1102 ATP + 0.0030965 calcium(2+) + 0.0030965 Chloride + 0.010648 cardiolipin (tetraoctadecanoyl, n-C18:0) + 0.010648 cardiolipin (14-methyl-hexadecanoyl, anteiso-C17) + 0.010648 cardiolipin (15-methyl-hexadecanoyl, iso-C17) + 0.0030965 CoA + 0.0030965 Co2+ + 0.025011 core oligosaccharide lipid A + 0.084104 CTP + 0.0030965 Cu2+ + 0.076146 L-cysteine + 0.017896 dATP + 0.014147 dCTP + 0.014147 dGTP + DNA replication + 0.017896 dTTP + 0.0030965 FAD + 0.0030965 Fe2+ + 0.0030965 Fe3+ + 0.21909 L-glutamine + 0.21909 L-glutamate(1-) + 0.50987 Glycine + 0.0030965 Reduced glutathione + 0.13541 GTP + 35.5403 H2O + 0.079264 L-histidine + 0.2418 L-isoleucine + 0.0030965 potassium + 0.37539 L-leucine + 0.28544 L-lysinium(1+) + 0.1278 L-methionine + 0.0030965 magnesium + 0.0030965 Mn2+ + 0.0030965 Menaquinone 8 + 0.0030965 NAD+ + 0.0030965 NADP+ + 0.010648 phosphatidylethanolamine (dioctadecanoyl, n-C18:0) + 0.010648 Phosphatidylethanolamine (14-methyl-hexadecanoyl, anteiso-C17) + 0.010648 Phosphatidylethanolamine (15-methyl-hexadecanoyl, iso-C17) + 0.010648 Phosphatidylglycerol (dioctadecanoyl, n-C18:0) + 0.010648 Phosphatidylglycerol (14-methyl-hexadecanoyl, anteiso-C17) + 0.010648 Phosphatidylglycerol (15-methyl-hexadecanoyl, iso-C17) + 0.15452 L-phenylalanine + 0.0030965 Protoheme + 0.18435 L-proline + Protein biosynthesis + 0.0030965 Putrescine + 0.0030965 Pyridoxal 5-phosphate + 0.0030965 Ubiquinone-8 + 0.0030965 Riboflavin + RNA transcription + 0.17946 L-serine + 0.0030965 Siroheme + 0.0030965 sulfate + 0.0030965 Spermidine + 0.0030965 5,6,7,8-Tetrahydrofolate + 0.0030965 Thiamine diphosphate + 0.21107 L-threonine + 0.047202 L-tryptophan + 0.12068 L-tyrosine + 0.025011 Undecaprenyl diphosphate + 0.090832 UTP + 0.35223 L-valine + 0.0030965 Zinc → 0.025011 Peptidoglycan polymer (n-1 subunits) + 40 ADP + 0.0030965 apoprotein + Produced biomass + 0.0030965 Cobinamide + 0.0030965 5,6-Dimethylbenzimidazole + 40 H+ + 39.9969 phosphate + 0.4846 Diphosphate | cytosol | - | - | -

Genes: 873533.3.peg.2250, 873533.3.peg.2251, 873533.3.peg.2253, 873533.3.peg.2254, 873533.3.peg.2255, 873533.3.peg.2256, 873533.3.peg.2257, 873533.3.peg.2258, 873533.3.peg.1953, 873533.3.peg.1954, g.3533.peg.1594, g.3533.peg.353, g.3533.peg.721, g.3533.peg.1290, g.3533.peg.1767, g.3533.peg.1880, g.3533.peg.1236, g.3533.peg.1414, g.3533.peg.1687, g.3533.peg.1940, g.3533.peg.1772, g.3533.peg.1260, g.3533.peg.1603, g.3533.peg.798